A KEGG organism pathway
Organism: Methylomonas denitrificans (Prokaryotes > Bacteria > other Gammaproteobacteria > Methylomonas) (part 2 of 2)
Derived from the reference map by orthology, which does not show that the pathway is active here.

[Reaction sequence 16 (genes listed for only part of it)]
(3) 5-Amino-6-(5'-phosphoribosylamino)uracil => 5-Amino-6-(5'-phospho-D-ribitylamino)uracil. 5-Amino-6-(5'-phospho-D-ribitylamino)uracil + NADP+ <=> 5-Amino-6-(5'-phosphoribosylamino)uracil + NADPH + H+ (R03458, EC 1.1.1.193). Catalysed by diaminohydroxyphosphoribosylaminopyrimidine deaminase / 5-amino-6-(5-phosphoribosylamino)uracil reductase: JT25_000465, JT25_020775.
(4) 5-Amino-6-(5'-phospho-D-ribitylamino)uracil => 5-Amino-6-(1-D-ribitylamino)uracil. Reaction R07280. No gene is listed for this step.
(5) New starting compound: D-Ribulose 5-phosphate => L-3,4-Dihydroxybutan-2-one 4-phosphate. D-Ribulose 5-phosphate <=> L-3,4-Dihydroxybutan-2-one 4-phosphate + Formate (R07281, EC 4.1.99.12). Catalysed by 3,4-dihydroxy 2-butanone 4-phosphate synthase: JT25_020110; 3,4-dihydroxy 2-butanone 4-phosphate synthase / GTP cyclohydrolase II: JT25_000460, JT25_020790.
(6) 5-Amino-6-(1-D-ribitylamino)uracil + L-3,4-Dihydroxybutan-2-one 4-phosphate => 6,7-Dimethyl-8-(D-ribityl)lumazine. 5-Amino-6-(1-D-ribitylamino)uracil + L-3,4-Dihydroxybutan-2-one 4-phosphate <=> 6,7-Dimethyl-8-(D-ribityl)lumazine + 2 H2O + Orthophosphate (R04457, EC 2.5.1.78). Catalysed by 6,7-dimethyl-8-ribityllumazine synthase: ribH (JT25_020795).
(7) 6,7-Dimethyl-8-(D-ribityl)lumazine => Riboflavin. 2 6,7-Dimethyl-8-(D-ribityl)lumazine <=> Riboflavin + 5-Amino-6-(1-D-ribitylamino)uracil (R00066, EC 2.5.1.9). Catalysed by riboflavin synthase: JT25_020785.
(8) Riboflavin => FMN. ATP + Riboflavin <=> ADP + FMN (R00549, EC 2.7.1.26). Catalysed by riboflavin kinase / FMN adenylyltransferase: JT25_010290.
(9) FMN => FAD. ATP + FMN <=> Diphosphate + FAD (R00161, EC 2.7.7.2). Catalysed by riboflavin kinase / FMN adenylyltransferase: JT25_010290.

[Reaction sequence 17 (genes listed for only part of it)]
(1) Chorismate <=> 4-Hydroxybenzoate. 4-Hydroxybenzoate + Pyruvate <=> Chorismate (R01302, EC 4.1.3.40). Catalysed by chorismate lyase: JT25_000290.
(2) 4-Hydroxybenzoate + all-trans-Polyprenyl diphosphate => 4-Hydroxy-3-polyprenylbenzoate. all-trans-Polyprenyl diphosphate + 4-Hydroxybenzoate <=> 4-Hydroxy-3-polyprenylbenzoate + Diphosphate (R05000, EC 2.5.1.39). Catalysed by 4-hydroxybenzoate polyprenyltransferase: ubiA (JT25_010785).
(3) 4-Hydroxy-3-polyprenylbenzoate => 2-Polyprenylphenol. 2-Polyprenylphenol + CO2 <=> 4-Hydroxy-3-polyprenylbenzoate (R04985, EC 4.1.1.98). Catalysed by 4-hydroxy-3-polyprenylbenzoate decarboxylase: JT25_007840; flavin prenyltransferase: JT25_012925.
(4) 2-Polyprenylphenol => 2-Polyprenyl-6-hydroxyphenol. Reaction R08768. No gene is listed for this step.
(5) 2-Polyprenyl-6-hydroxyphenol => 2-Polyprenyl-6-methoxyphenol. 2-Polyprenyl-6-hydroxyphenol + S-Adenosyl-L-methionine <=> 2-Polyprenyl-6-methoxyphenol + S-Adenosyl-L-homocysteine (R08769, EC 2.1.1.222). Catalysed by 2-polyprenyl-6-hydroxyphenyl methylase / 3-demethylubiquinone-9 3-methyltransferase: JT25_001410.
(6) 2-Polyprenyl-6-methoxyphenol => 2-Methoxy-6-all-trans-polyprenyl-1,4-benzoquinol. 2-Polyprenyl-6-methoxyphenol + Oxygen <=> 2-Methoxy-6-all-trans-polyprenyl-1,4-benzoquinol + H2O (R12658, EC 1.14.13.-). Catalysed by 2-octaprenyl-6-methoxyphenol hydroxylase: JT25_006350.
(7) 2-Methoxy-6-all-trans-polyprenyl-1,4-benzoquinol => 5-Methoxy-2-methyl-3-(all-trans-polyprenyl)benzene-1,4-diol. S-Adenosyl-L-methionine + 2-Methoxy-6-all-trans-polyprenyl-1,4-benzoquinol <=> S-Adenosyl-L-homocysteine + 5-Methoxy-2-methyl-3-(all-trans-polyprenyl)benzene-1,4-diol (R09737, EC 2.1.1.201). Catalysed by demethylmenaquinone methyltransferase / 2-methoxy-6-polyprenyl-1,4-benzoquinol methylase: ubiE (JT25_005885).
(8) 5-Methoxy-2-methyl-3-(all-trans-polyprenyl)benzene-1,4-diol => 3-Demethylubiquinol. 5-Methoxy-2-methyl-3-(all-trans-polyprenyl)benzene-1,4-diol + Reduced acceptor + Oxygen <=> 3-Demethylubiquinol + Acceptor + H2O (R12067, EC 1.14.99.60). Catalysed by 3-demethoxyubiquinol 3-hydroxylase: ubiF (JT25_019955).
(9) 3-Demethylubiquinol => Ubiquinol. S-Adenosyl-L-methionine + 3-Demethylubiquinol <=> S-Adenosyl-L-homocysteine + Ubiquinol (R12657, EC 2.1.1.64). Catalysed by 2-polyprenyl-6-hydroxyphenyl methylase / 3-demethylubiquinone-9 3-methyltransferase: JT25_001410.

[Reaction sequence 18 (genes listed for only part of it)]
(1) Malonyl-[acyl-carrier protein] => Malonyl-[acp] methyl ester. S-Adenosyl-L-methionine + Malonyl-[acyl-carrier protein] <=> S-Adenosyl-L-homocysteine + Malonyl-[acp] methyl ester (R09543, EC 2.1.1.197). Catalysed by malonyl-CoA O-methyltransferase: JT25_000390.
(2) Malonyl-[acp] methyl ester => 3-Ketoglutaryl-[acp] methyl ester. Malonyl-[acp] methyl ester + Malonyl-[acyl-carrier protein] <=> 3-Ketoglutaryl-[acp] methyl ester + CO2 + Acyl-carrier protein (R10115, EC 2.3.1.179, 2.3.1.41). Catalysed by 3-oxoacyl-[acyl-carrier-protein] synthase I: JT25_020445, JT25_021875, JT25_021970; 3-oxoacyl-[acyl-carrier-protein] synthase II: JT25_015390, JT25_021890.
(3) 3-Ketoglutaryl-[acp] methyl ester => 3-Hydroxyglutaryl-[acp] methyl ester. 3-Ketoglutaryl-[acp] methyl ester + NADPH + H+ <=> 3-Hydroxyglutaryl-[acp] methyl ester + NADP+ (R10116, EC 1.1.1.100). Catalysed by 3-oxoacyl-[acyl-carrier protein] reductase: JT25_008925, fabG (JT25_016870), fabG (JT25_021885), JT25_023550.
(4) 3-Hydroxyglutaryl-[acp] methyl ester => Enoylglutaryl-[acp] methyl ester. 3-Hydroxyglutaryl-[acp] methyl ester <=> Enoylglutaryl-[acp] methyl ester + H2O (R10117, EC 4.2.1.59). Catalysed by 3-hydroxyacyl-[acyl-carrier-protein] dehydratase: JT25_000960.
(5) Enoylglutaryl-[acp] methyl ester => Glutaryl-[acp] methyl ester. Reaction R10118. No gene is listed for this step.
(6) Glutaryl-[acp] methyl ester => 3-Ketopimeloyl-[acp] methyl ester. Glutaryl-[acp] methyl ester + Malonyl-[acyl-carrier protein] <=> 3-Ketopimeloyl-[acp] methyl ester + CO2 + Acyl-carrier protein (R10119, EC 2.3.1.179, 2.3.1.41). Catalysed by 3-oxoacyl-[acyl-carrier-protein] synthase I: JT25_020445, JT25_021875, JT25_021970; 3-oxoacyl-[acyl-carrier-protein] synthase II: JT25_015390, JT25_021890.
(7) 3-Ketopimeloyl-[acp] methyl ester => 3-Hydroxypimeloyl-[acp] methyl ester. 3-Ketopimeloyl-[acp] methyl ester + NADPH + H+ <=> 3-Hydroxypimeloyl-[acp] methyl ester + NADP+ (R10120, EC 1.1.1.100). Catalysed by 3-oxoacyl-[acyl-carrier protein] reductase: JT25_008925, fabG, JT25_023550.
(8) 3-Hydroxypimeloyl-[acp] methyl ester => Enoylpimeloyl-[acp] methyl ester. 3-Hydroxypimeloyl-[acp] methyl ester <=> Enoylpimeloyl-[acp] methyl ester + H2O (R10121, EC 4.2.1.59). Catalysed by 3-hydroxyacyl-[acyl-carrier-protein] dehydratase: JT25_000960.
(9) Enoylpimeloyl-[acp] methyl ester => Pimeloyl-[acyl-carrier protein] methyl ester. Reaction R10122. No gene is listed for this step.
(10) Pimeloyl-[acyl-carrier protein] methyl ester => Pimeloyl-[acyl-carrier protein]. Pimeloyl-[acyl-carrier protein] methyl ester + H2O <=> Pimeloyl-[acyl-carrier protein] + Methanol (R09725, EC 3.1.1.85). Catalysed by pimeloyl-[acyl-carrier protein] methyl ester esterase: JT25_000395.

[Reaction sequence 19 (genes listed for only part of it)]
(1) Uroporphyrinogen III => Precorrin 2. Reaction R03194 (JT25_017245, JT25_007820), as in step 6 of reaction sequence 3.
(2) Precorrin 2 => Precorrin 3A. S-Adenosyl-L-methionine + Precorrin 2 <=> S-Adenosyl-L-homocysteine + Precorrin 3A + H+ (R03948, EC 2.1.1.130). Catalysed by precorrin-2/cobalt-factor-2 C20-methyltransferase: JT25_008985.
(3) Precorrin 3A => Precorrin 3B. Reaction R05217. No gene is listed for this step.
(4) Precorrin 3B => Precorrin 4. S-Adenosyl-L-methionine + Precorrin 3B <=> S-Adenosyl-L-homocysteine + Precorrin 4 (R05180, EC 2.1.1.131). Catalysed by precorrin-3B C17-methyltransferase / cobalt-factor III methyltransferase: JT25_009000.
(5) Precorrin 4 => Precorrin 5. S-Adenosyl-L-methionine + Precorrin 4 <=> S-Adenosyl-L-homocysteine + Precorrin 5 (R05181, EC 2.1.1.133). Catalysed by precorrin-4/cobalt-precorrin-4 C11-methyltransferase: JT25_008960, JT25_023585.
(6) Precorrin 5 => Precorrin 6X. Reaction R05219. No gene is listed for this step.
(7) Precorrin 6X => Precorrin 6Y. Reaction R05150. No gene is listed for this step.
(8) Precorrin 6Y => Precorrin 8X. 2 S-Adenosyl-L-methionine + Precorrin 6Y <=> 2 S-Adenosyl-L-homocysteine + Precorrin 8X + CO2 (R05149, EC 2.1.1.132). Catalysed by precorrin-6B C5,15-methyltransferase / cobalt-precorrin-6B C5,C15-methyltransferase: JT25_008980.
(9) Precorrin 8X <=> Hydrogenobyrinate (R05177, EC 5.4.99.61). Catalysed by precorrin-8X/cobalt-precorrin-8 methylmutase: JT25_008970, JT25_023595.
(10) Hydrogenobyrinate => Hydrogenobyrinate a,c diamide. Hydrogenobyrinate + 2 L-Glutamine + 2 ATP + 2 H2O <=> Hydrogenobyrinate a,c diamide + 2 Orthophosphate + 2 L-Glutamate + 2 ADP (R05224, EC 6.3.5.9). Catalysed by cobyrinic acid a,c-diamide synthase: JT25_003985.
(11) Hydrogenobyrinate a,c diamide => Cob(II)yrinate a,c diamide. Hydrogenobyrinate a,c diamide + Cobalt ion + ATP + H2O <=> Cob(II)yrinate a,c diamide + Orthophosphate + ADP + H+ (R05227, EC 6.6.1.2). Catalysed by cobaltochelatase CobS: JT25_003235, JT25_023250.

[Reaction sequence 20]
(1) L-Glutamine => Carbamoyl phosphate. 2 ATP + L-Glutamine + HCO3- + H2O <=> 2 ADP + Orthophosphate + L-Glutamate + Carbamoyl phosphate (R00575, EC 6.3.5.5). Catalysed by carbamoyl-phosphate synthase large subunit: carB (JT25_004770); carbamoyl-phosphate synthase small subunit: JT25_004775.
(2) Carbamoyl phosphate => N-Carbamoyl-L-aspartate. Carbamoyl phosphate + L-Aspartate <=> Orthophosphate + N-Carbamoyl-L-aspartate (R01397, EC 2.1.3.2). Catalysed by aspartate carbamoyltransferase catalytic subunit: pyrB (JT25_011645).
(3) N-Carbamoyl-L-aspartate => (S)-Dihydroorotate. (S)-Dihydroorotate + H2O <=> N-Carbamoyl-L-aspartate (R01993, EC 3.5.2.3). Catalysed by dihydroorotase: JT25_004290, JT25_011650.
(4) (S)-Dihydroorotate => Orotate. (S)-Dihydroorotate + Fumarate <=> Orotate + Succinate (R01867, EC 1.3.98.1). Catalysed by dihydroorotate dehydrogenase (fumarate): JT25_001530. Alternatively: (S)-Dihydroorotate + Quinone <=> Orotate + Hydroquinone (R01868, EC 1.3.5.2). Catalysed by dihydroorotate dehydrogenase: JT25_012905.
(5) Orotate + 5-Phospho-alpha-D-ribose 1-diphosphate => Orotidine 5'-phosphate. Orotidine 5'-phosphate + Diphosphate <=> Orotate + 5-Phospho-alpha-D-ribose 1-diphosphate (R01870, EC 2.4.2.10). Catalysed by orotate phosphoribosyltransferase: pyrE (JT25_008630).
(6) Orotidine 5'-phosphate => UMP. Orotidine 5'-phosphate <=> UMP + CO2 (R00965, EC 4.1.1.23). Catalysed by orotidine-5'-phosphate decarboxylase: JT25_008150.

[Reaction sequence 21 (genes listed for only part of it)]
(1) Sulfur-carrier protein => Adenylyl-[sulfur-carrier protein]. Reaction R07459. No gene is listed for this step.
(2) Adenylyl-[sulfur-carrier protein] => Thiocarboxy-[sulfur-carrier protein]. Reaction R07461. No gene is listed for this step.
(3) New starting compound: Glycine => Iminoglycine. Glycine + Oxygen <=> Iminoglycine + Hydrogen peroxide (R07463, EC 1.4.3.19). Catalysed by glycine oxidase: JT25_012910.
(4) 1-Deoxy-D-xylulose 5-phosphate + Iminoglycine + Thiocarboxy-[sulfur-carrier protein] => 2-[(2R,5Z)-2-Carboxy-4-methylthiazol-5(2H)-ylidene]ethyl phosphate. 1-Deoxy-D-xylulose 5-phosphate + Iminoglycine + Thiocarboxy-[sulfur-carrier protein] <=> 2-[(2R,5Z)-2-Carboxy-4-methylthiazol-5(2H)-ylidene]ethyl phosphate + Sulfur-carrier protein + 2 H2O (R10247, EC 2.8.1.10). Catalysed by thiazole synthase: JT25_009315.
(5) 2-[(2R,5Z)-2-Carboxy-4-methylthiazol-5(2H)-ylidene]ethyl phosphate => 2-(2-Carboxy-4-methylthiazol-5-yl)ethyl phosphate. Reaction R09977. No gene is listed for this step.
(6) New starting compound: Aminoimidazole ribotide => 4-Amino-2-methyl-5-(phosphooxymethyl)pyrimidine. Aminoimidazole ribotide + S-Adenosyl-L-methionine <=> 4-Amino-2-methyl-5-(phosphooxymethyl)pyrimidine + 5'-Deoxyadenosine + L-Methionine + Formate + CO (R03472, EC 4.1.99.17). Catalysed by phosphomethylpyrimidine synthase: JT25_007435.
(7) 4-Amino-2-methyl-5-(phosphooxymethyl)pyrimidine => 4-Amino-5-hydroxymethyl-2-methylpyrimidine diphosphate. ATP + 4-Amino-2-methyl-5-(phosphooxymethyl)pyrimidine <=> ADP + 4-Amino-5-hydroxymethyl-2-methylpyrimidine diphosphate (R04509, EC 2.7.4.7). Catalysed by hydroxymethylpyrimidine/phosphomethylpyrimidine kinase: JT25_017535.
(8) 4-Amino-5-hydroxymethyl-2-methylpyrimidine diphosphate + 2-(2-Carboxy-4-methylthiazol-5-yl)ethyl phosphate => Thiamin monophosphate. 4-Amino-5-hydroxymethyl-2-methylpyrimidine diphosphate + 2-(2-Carboxy-4-methylthiazol-5-yl)ethyl phosphate <=> Thiamin monophosphate + Diphosphate + CO2 (R10712, EC 2.5.1.3). Catalysed by thiamine-phosphate pyrophosphorylase: JT25_017530.
(9) Thiamin monophosphate => Thiamin diphosphate. ATP + Thiamin monophosphate <=> ADP + Thiamin diphosphate (R00617, EC 2.7.4.16). Catalysed by thiamine-monophosphate kinase: JT25_020805.

[Reaction sequence 22 (genes listed for only part of it)]
(1) D-Erythrose 4-phosphate <=> 4-Phospho-D-erythronate. Reaction R01825. No gene is listed for this step.
(2) 4-Phospho-D-erythronate <=> 2-Oxo-3-hydroxy-4-phosphobutanoate. Reaction R04210. No gene is listed for this step.
(3) 2-Oxo-3-hydroxy-4-phosphobutanoate <=> O-Phospho-4-hydroxy-L-threonine. O-Phospho-4-hydroxy-L-threonine + 2-Oxoglutarate <=> 2-Oxo-3-hydroxy-4-phosphobutanoate + L-Glutamate (R05085, EC 2.6.1.52). Catalysed by phosphoserine aminotransferase: JT25_021210.
(4) O-Phospho-4-hydroxy-L-threonine => 2-Amino-3-oxo-4-phosphonooxybutyrate. O-Phospho-4-hydroxy-L-threonine + NAD+ <=> 2-Amino-3-oxo-4-phosphonooxybutyrate + NADH + H+ (R05681, EC 1.1.1.262). Catalysed by 4-hydroxythreonine-4-phosphate dehydrogenase: pdxA (JT25_014070).
(5) 2-Amino-3-oxo-4-phosphonooxybutyrate => 3-Amino-2-oxopropyl phosphate. 2-Amino-3-oxo-4-phosphonooxybutyrate <=> 3-Amino-2-oxopropyl phosphate + CO2 (R07406, EC 1.1.1.262). Catalysed by 4-hydroxythreonine-4-phosphate dehydrogenase: pdxA.
(6) 3-Amino-2-oxopropyl phosphate => Pyridoxine phosphate. 3-Amino-2-oxopropyl phosphate + 1-Deoxy-D-xylulose 5-phosphate <=> Pyridoxine phosphate + Orthophosphate + 2 H2O (R05838, EC 2.6.99.2). Catalysed by pyridoxine 5-phosphate synthase: JT25_004345.
(7) Pyridoxine phosphate => Pyridoxal phosphate. Reaction R00278. No gene is listed for this step.

[Reaction sequence 23 (genes listed for only part of it)]
(1) D-Glyceraldehyde 3-phosphate => (5-Formylfuran-3-yl)methyl phosphate. (5-Formylfuran-3-yl)methyl phosphate + Orthophosphate + 2 H2O <=> 2 D-Glyceraldehyde 3-phosphate (R10935, EC 4.2.3.153). Catalysed by (5-formylfuran-3-yl)methyl phosphate synthase: JT25_017785.
(2) (5-Formylfuran-3-yl)methyl phosphate => [5-(Aminomethyl)furan-3-yl]methyl phosphate. Reaction R11038. No gene is listed for this step.
(3) [5-(Aminomethyl)furan-3-yl]methyl phosphate => [5-(Aminomethyl)furan-3-yl]methyl diphosphate. [5-(Aminomethyl)furan-3-yl]methyl phosphate + ATP <=> [5-(Aminomethyl)furan-3-yl]methyl diphosphate + ADP (R11039, EC 2.7.4.31). Catalysed by 5-(aminomethyl)-3-furanmethanol phosphate kinase: JT25_019375.
(4) New starting compound: L-Tyrosine => Tyramine. Reaction R00736. No gene is listed for this step.
(5) Tyramine => gamma-Glutamyltyramine. ATP + Tyramine + L-Glutamate <=> ADP + Orthophosphate + gamma-Glutamyltyramine (R10902, EC 6.3.4.24). Catalysed by tyramine---L-glutamate ligase: JT25_019360.
(6) [5-(Aminomethyl)furan-3-yl]methyl diphosphate + gamma-Glutamyltyramine => (4-{4-[2-(gamma-L-Glutamylamino)ethyl]phenoxymethyl}furan-2-yl)methanamine. [5-(Aminomethyl)furan-3-yl]methyl diphosphate + gamma-Glutamyltyramine <=> (4-{4-[2-(gamma-L-Glutamylamino)ethyl]phenoxymethyl}furan-2-yl)methanamine + Diphosphate (R11040, EC 2.5.1.131). Catalysed by (4-(4-[2-(gamma-L-glutamylamino)ethyl]phenoxymethyl)furan-2-yl)methanamine synthase: JT25_019365.

[Further reactions]
  Demethylmenaquinol => Menaquinol. Demethylmenaquinol + S-Adenosyl-L-methionine <=> Menaquinol + S-Adenosyl-L-homocysteine (R09736, EC 2.1.1.163). Catalysed by demethylmenaquinone methyltransferase / 2-methoxy-6-polyprenyl-1,4-benzoquinol methylase: ubiE.
  Coproporphyrin III => Fe-coproporphyrin III. Fe-coproporphyrin III + 2 H+ <=> Coproporphyrin III + Fe2+ (R11329, EC 4.99.1.9). Catalysed by protoporphyrin/coproporphyrin ferrochelatase: hemH.
  UDP-glucose => UDP-glucuronate. UDP-glucose + H2O + 2 NAD+ <=> UDP-glucuronate + 2 NADH + 2 H+ (R00286, EC 1.1.1.22). Catalysed by UDPglucose 6-dehydrogenase: JT25_009720.
  L-Gulonate => L-Gulono-1,4-lactone. L-Gulono-1,4-lactone + H2O <=> L-Gulonate (R02933, EC 3.1.1.17). Catalysed by gluconolactonase: JT25_022515.
  Thiamin monophosphate => Thiamine. Thiamin monophosphate + H2O <=> Thiamine + Orthophosphate (R02135, EC 3.1.3.1). Catalysed by alkaline phosphatase: JT25_003590, JT25_016030.
  8-Amino-7-(carboxyamino)nonanoate => Dethiobiotin. 8-Amino-7-(carboxyamino)nonanoate + ATP <=> Dethiobiotin + ADP + Orthophosphate (R12934, EC 6.3.3.3). Catalysed by dethiobiotin synthetase: JT25_000385.
  Siroheme => 12,18-Didecarboxysiroheme. Siroheme <=> 12,18-Didecarboxysiroheme + 2 CO2 (R12000, EC 4.1.1.111). Catalysed by siroheme decarboxylase: JT25_014100, JT25_014105, JT25_014110, JT25_014115.
  Chorismate => 4-Amino-4-deoxychorismate. Chorismate + L-Glutamine <=> 4-Amino-4-deoxychorismate + L-Glutamate (R01716, EC 2.6.1.85). Catalysed by para-aminobenzoate synthetase component I: pabB (JT25_019370).
  4-Amino-4-deoxychorismate => 4-Aminobenzoate. 4-Amino-4-deoxychorismate <=> 4-Aminobenzoate + Pyruvate (R05553, EC 4.1.3.38). Catalysed by 4-amino-4-deoxychorismate lyase: JT25_015395.
  Phylloquinone => Phylloquinol. Phylloquinone + NADH + H+ <=> Phylloquinol + NAD+ (R03816, EC 1.6.5.2). Catalysed by NAD(P)H dehydrogenase (quinone): JT25_010805.
  Heme => Heme O. Heme + H2O + trans,trans-Farnesyl diphosphate <=> Heme O + Diphosphate (R07411, EC 2.5.1.141). Catalysed by heme o synthase: JT25_007760.
  Heme O => Heme A. Heme O + H2O + 2 Acceptor <=> Heme A + 2 Reduced acceptor (R07412, EC 1.17.99.9). Catalysed by heme a synthase: JT25_021640.
  GTP => 7,8-Dihydroneopterin 3'-triphosphate. GTP + H2O <=> 7,8-Dihydroneopterin 3'-triphosphate + Formate (R00424, EC 3.5.4.16). Catalysed by GTP cyclohydrolase IA: JT25_016925.
  7,8-Dihydroneopterin 3'-triphosphate => 6-Pyruvoyltetrahydropterin. 7,8-Dihydroneopterin 3'-triphosphate <=> 6-Pyruvoyltetrahydropterin + Triphosphate (R04286, EC 4.2.3.12). Catalysed by 6-pyruvoyltetrahydropterin/6-carboxytetrahydropterin synthase: JT25_000475, JT25_015580.
  4-Methyl-5-(2-phosphooxyethyl)thiazole + 4-Amino-5-hydroxymethyl-2-methylpyrimidine diphosphate => Thiamin monophosphate. 4-Amino-5-hydroxymethyl-2-methylpyrimidine diphosphate + 4-Methyl-5-(2-phosphooxyethyl)thiazole <=> Diphosphate + Thiamin monophosphate (R03223, EC 2.5.1.3). Catalysed by thiamine-phosphate pyrophosphorylase: JT25_017530.
  Menaquinone => Menaquinol. Menaquinone + H+ + NADH <=> Menaquinol + NAD+ (R02964, EC 1.6.5.2). Catalysed by NAD(P)H dehydrogenase (quinone): JT25_010805.
  NAD+ => NADP+. ATP + NAD+ <=> ADP + NADP+ (R00104, EC 2.7.1.23). Catalysed by NAD+ kinase: JT25_001295.
  Dihydrofolate <=> Folate. Dihydrofolate + NAD+ <=> Folate + NADH + H+ (R02235, EC 1.5.1.3). Catalysed by dihydrofolate reductase: JT25_010000.
  Folate => Tetrahydrofolate. Tetrahydrofolate + 2 NAD+ <=> Folate + 2 NADH + 2 H+ (R00937, EC 1.5.1.3). Catalysed by dihydrofolate reductase: JT25_010000.
  Tetrahydrofolate <=> THF-L-glutamate. ATP + Tetrahydrofolate + L-Glutamate <=> ADP + Orthophosphate + THF-L-glutamate (R00942, EC 6.3.2.17). Catalysed by dihydrofolate synthase / folylpolyglutamate synthase: JT25_020725.
  Folate => Tetrahydrofolate. Tetrahydrofolate + 2 NADP+ <=> Folate + 2 NADPH + 2 H+ (R00940, EC 1.5.1.3). Catalysed by dihydrofolate reductase: JT25_010000.
  Dihydrofolate <=> Folate. Dihydrofolate + NADP+ <=> Folate + NADPH + H+ (R02236, EC 1.5.1.3). Catalysed by dihydrofolate reductase: JT25_010000.
  UDP-glucuronate <=> UDP-D-galacturonate (R01385, EC 5.1.3.6). Catalysed by UDP-glucuronate 4-epimerase: JT25_017415.
  4-Amino-5-hydroxymethyl-2-methylpyrimidine => 4-Amino-2-methyl-5-(phosphooxymethyl)pyrimidine. ATP + 4-Amino-5-hydroxymethyl-2-methylpyrimidine <=> ADP + 4-Amino-2-methyl-5-(phosphooxymethyl)pyrimidine (R03471, EC 2.7.1.49). Catalysed by hydroxymethylpyrimidine/phosphomethylpyrimidine kinase: JT25_017535.
  Enzyme N6-(dihydrolipoyl)lysine <=> Enzyme N6-(lipoyl)lysine. Enzyme N6-(dihydrolipoyl)lysine + NAD+ <=> Enzyme N6-(lipoyl)lysine + NADH + H+ (R07618, EC 1.8.1.4). Catalysed by dihydrolipoyl dehydrogenase: JT25_009160.
  L-Methionine => S-Adenosyl-L-methionine. Orthophosphate + Diphosphate + S-Adenosyl-L-methionine <=> ATP + L-Methionine + H2O (R00177, EC 2.5.1.6). Catalysed by S-adenosylmethionine synthetase: JT25_013015.
  Nicotinate => Nicotinate D-ribonucleotide. Nicotinate D-ribonucleotide + Diphosphate + ADP + Orthophosphate <=> Nicotinate + 5-Phospho-alpha-D-ribose 1-diphosphate + ATP + H2O + H+ (R01724, EC 6.3.4.21). Catalysed by nicotinate phosphoribosyltransferase: JT25_011525.
  Cob(I)alamin => Cobamide coenzyme. ATP + Cob(I)alamin <=> Triphosphate + Cobamide coenzyme (R01492, EC 2.5.1.17). Catalysed by cob(I)alamin adenosyltransferase: JT25_002270.
  Biopterin => Tetrahydrobiopterin. Tetrahydrobiopterin + 2 NADP+ <=> Biopterin + 2 NADPH + 2 H+ (R01812, EC 1.5.1.33). Catalysed by pteridine reductase: JT25_012965.
  5,6,7,8-Tetrahydromethanopterin => Tetrahydrosarcinapterin. ATP + 5,6,7,8-Tetrahydromethanopterin + L-Glutamate <=> ADP + Orthophosphate + Tetrahydrosarcinapterin (R09594, EC 6.3.2.33). Catalysed by tetrahydromethanopterin:alpha-L-glutamate ligase: JT25_019340.
  L-Cysteine => [Enzyme]-S-sulfanylcysteine. [Enzyme]-cysteine + L-Cysteine <=> [Enzyme]-S-sulfanylcysteine + L-Alanine (R07460, EC 2.8.1.7). Catalysed by cysteine desulfurase: JT25_003460, JT25_013585.
  Reduced FMN => Dimethylbenzimidazole. Reduced FMN + Oxygen <=> Dimethylbenzimidazole + D-Erythrose 4-phosphate + H2O (R09083, EC 1.13.11.79). Catalysed by 5,6-dimethylbenzimidazole synthase: JT25_009245.
  7,8-Dihydromethanopterin => 5,6,7,8-Tetrahydromethanopterin. 5,6,7,8-Tetrahydromethanopterin + Acceptor <=> 7,8-Dihydromethanopterin + Reduced acceptor (R10802, EC 1.5.99.15). Catalysed by dihydromethanopterin reductase (acceptor): JT25_000420.
  Biopterin => 7,8-Dihydrobiopterin. 7,8-Dihydrobiopterin + NADP+ <=> Biopterin + NADPH + H+ (R12644, EC 1.5.1.33). Catalysed by pteridine reductase: JT25_012965.
  7,8-Dihydrobiopterin => Tetrahydrobiopterin. Tetrahydrobiopterin + NADP+ <=> 7,8-Dihydrobiopterin + NADPH + H+ (R11765, EC 1.5.1.3, 1.5.1.33). Catalysed by dihydrofolate reductase: JT25_010000; pteridine reductase: JT25_012965.
  THF-polyglutamate <=> THF-polyglutamate. ATP + THF-polyglutamate(n) + L-Glutamate <=> ADP + Orthophosphate + THF-polyglutamate(n+1) (R04241, EC 6.3.2.17). Catalysed by dihydrofolate synthase / folylpolyglutamate synthase: JT25_020725.

Name of this pathway: Biosynthesis of cofactors - Methylomonas denitrificans
KEGG pathway mdn01240

[Modules complete in this genome]
  Tetrahydrofolate biosynthesis, GTP => THF (M00126)
  Adenine ribonucleotide biosynthesis, IMP => ADP,ATP (M00049)
  Pyrimidine ribonucleotide biosynthesis, UMP => UDP/UTP,CDP/CTP (M00052)
  C1-unit interconversion, prokaryotes (M00140)
  NAD biosynthesis, aspartate => quinolinate => NAD (M00115)
  Glutathione biosynthesis, glutamate => glutathione (M00118)
  Pantothenate biosynthesis, valine/L-aspartate => pantothenate (M00119)
  Coenzyme A biosynthesis, pantothenate => CoA (M00120)
  Heme biosynthesis, plants and bacteria, glutamate => heme (M00121)
  Cobalamin biosynthesis, cobyrinate a,c-diamide => cobalamin (M00122)
  Biotin biosynthesis, pimeloyl-ACP/CoA => biotin (M00123)
  Siroheme biosynthesis, glutamyl-tRNA => siroheme (M00846)
  Lipoic acid biosynthesis, plants and bacteria, octanoyl-ACP => dihydrolipoyl-E2/H (M00881)
  Molybdenum cofactor biosynthesis, GTP => molybdenum cofactor (M00880)
